model_1 (rafaefarrukh/BSc_Thesis): Nucleotide Metabolism
Organism: an organism or community that the file does not name
8 reactions and 7 genes.
The model file names no subsystems; reactions are grouped by the subsystem or pathway that their identifiers have in BiGG, VMH, KEGG or MetaCyc, so a group may be only a fragment of its pathway.

1. Adenylate kinase (Inorganic triphosphate) (ADK2), EC 2.7.4.3
   AMP + Inorganic triphosphate <=> ADP + Diphosphate  (cytosol)
   Genes: BHNFPM_00177

2. ATP pyridoxal 5'-phosphotransferase (ATPX5P)
   ATP + Pyridoxamine => ADP + H+ + Pyridoxamine 5'-phosphate  (cytosol)
   Genes: BHNFPM_04219

3. CMP deaminase (CMPDAi), EC 3.5.4.12
   CMP + H2O + H+ => Ammonium + UMP  (cytosol)
   Genes: BHNFPM_03004

4. CTP synthase  NH3 (CTPS1), EC 6.3.4.2
   ATP + Ammonium + UTP => ADP + CTP + 2 H+ + Phosphate  (cytosol)
   Genes: BHNFPM_04185

5. 5-Methylcytosine aminohydrolase (MCSNAH), EC 3.5.4.1
   5-Methylcytosine + H2O + H+ => Ammonium + Thymine  (cytosol)
   Genes: BHNFPM_00030

6. NAD kinase dTTP (NADKd)
   DTTP + NAD+ <=> DTDP + H+ + NADP+  (cytosol)
   Genes: BHNFPM_01742

7. Pyrimidine-nucleoside phosphorylase (cytosine) (PYNP1_1)
   Cytidine + Phosphate => Cytosine + Alpha-D-Ribose 1-phosphate  (cytosol)
   Genes: BHNFPM_02780 Closed in the default model.

8. Pyrimidine-nucleoside phosphorylase (uracil) (PYNP2r_1)
   Phosphate + Uridine => Alpha-D-Ribose 1-phosphate + Uracil  (cytosol)
   Genes: BHNFPM_02780

Genes: BHNFPM_00177, BHNFPM_04219, BHNFPM_03004, BHNFPM_04185, BHNFPM_00030, BHNFPM_01742, BHNFPM_02780